1217648.3 (emmamglass/ProbioticsAndWomensHealth): Phenylalanine metabolism
Organism: Acinetobacter beijerinckii CIP 110307
21 reactions and 37 genes.
The model file names no subsystems; reactions are grouped by the subsystem or pathway that their identifiers have in BiGG, VMH, KEGG or MetaCyc, so a group may be only a fragment of its pathway.
Identifiers like tmc:LMI_2021 are KEGG genes, often of other species, which seem to stand in for this genome's matching genes.

1. 2,3-Dehydroadipyl-Coa Hydratase (rxn37816_c), EC 4.2.1.17
   (3S)-3-Hydroxyadipyl-CoA ⇌ 5-Carboxy-2-pentenoyl-CoA + H2O  (cytosol)
   Genes: tmc:LMI_2021 or palg:HFP57_05665 or dex:HWD60_13890 or ahl:AHTJS_11815 or ahl:AHTJS_16230 or ajn:BVL33_14410 or ads:FPL17_12680

2. 3-oxo-5,6-dehydrosuberyl-CoA thiolase (rxn38535_c), EC 2.3.1.16
   (5Z)-7-carboxy-3-oxohept-5-enoyl-CoA + CoA ⇌ Acetyl-CoA + 5-Carboxy-2-pentenoyl-CoA  (cytosol)
   Genes: mhd:Marky_1280 or psuu:Psuf_001480

3. Succinyl-CoA:acetyl-CoA C-acyltransferase (rxn00598_c), EC 2.3.1.-, 2.3.1.16, 2.3.1.174
   Succinyl-CoA + Acetyl-CoA ⇌ 3-Oxoadipyl-CoA + CoA  (cytosol)
   Genes: ads:FPL17_12685 or ahl:AHTJS_06180

4. 3-Hydroxyadipyl-Coa Dehydrogenase (rxn37809_c), EC 1.1.1.157, 1.1.1.35
   NAD + (3S)-3-Hydroxyadipyl-CoA ⇌ NADH + H+ + 3-Oxoadipyl-CoA  (cytosol)
   Genes: ajn:BVL33_14410 or ads:FPL17_12680

5. Phenylalanine Transaminase (rxn38254_c), EC 2.6.1.1, 2.6.1.5, 2.6.1.57
   Phenylpyruvate + L-Glutamate ⇌ L-Phenylalanine + 2-Oxoglutarate  (cytosol)
   Genes: ads:FPL17_10950 or ajn:BVL33_07125 or ajn:BVL33_00865

6. 2-oxopent-4-enoate hydratase (rxn01893_c), EC 4.2.1.80
   Oxopent-4-enoate + H2O ⇌ 4-Hydroxy-2-oxovalerate  (cytosol)
   Genes: ebw:BWG_0239

7. Aminephen-Rxn.P (rxn19157_c), EC 1.4.3.21, 1.4.3.4, 1.4.3.6
   Phenethylamine + H2O + O2 → alpha-Tolualdehyde + NH3 + H2O2  (cytosol)
   Genes: tom:BWR18_15485

8. 2-(1,2-Epoxy-1,2-Dihydrophenyl)Acetyl-Coa Isomerase (rxn16678_c), EC 5.3.3.18
   2-Oxepin-2(3H)-ylideneacetyl-CoA → 2-(1,2-Epoxy-1,2-dihydrophenyl)acetyl-CoA  (cytosol)
   Genes: mhd:Marky_1280 or psuu:Psuf_001480

9. 2-phenylacetamide amidohydrolase (rxn32389_c), EC 3.5.1.4
   2-Phenylacetamide + H2O + H+ ⇌ PACT + NH3  (cytosol)
   Genes: ads:FPL17_06420 or vei:Veis_0353 or lagg:B0E33_10030

10. Phenylacetate-Coa Ligase (rxn30045_c), EC 6.2.1.30
   ATP + CoA + PACT → PPi + AMP + 2 H+ + Phenylacetyl-CoA  (cytosol)
   Genes: dba:Dbac_1405

11. Phenylacetyl-Coa:Oxygen Oxidoreductase (1,2-Epoxidizing) (rxn16679_c), EC 1.14.13.149
   Phenylacetyl-CoA + NADPH + O2 + H+ → 2-(1,2-Epoxy-1,2-dihydrophenyl)acetyl-CoA + H2O + NADP  (cytosol)
   Genes: grs:C7S20_06035 or ndk:I601_2864 or aeb:C6I20_03080

12. phenylacetyl-CoA:quinone oxidoreductase (rxn04999_c), EC 1.17.5.1
   H2O + 2 Chinone + Phenylacetyl-CoA ⇌ Phenylglyoxylyl-CoA + 2 Quinol  (cytosol)
   Genes: tmz:Tmz1t_0200

13. phenylglyoxylyl-CoA hydrolase (rxn05047_c), EC 3.1.2.25
   H2O + Phenylglyoxylyl-CoA → CoA + H+ + Benzoylformate  (cytosol)
   Genes: tmz:Tmz1t_0200

14. R09840 (rxn16681_c), EC 3.1.2.-
   H2O + Phenylacetyl-CoA → 2-phenylacetate + CoA + H+  (cytosol)
   Genes: koc:AB185_21660 or sfu:Sfum_3091 or nod:FOH10_06810 or ahl:AHTJS_05770 or tvu:AB849_007775

15. Phenylpropanoate:NAD+ delta2-oxidoreductase (rxn01610_c), EC 1.3.1.31
   (E)-Cinnamate + NADH + H+ ⇌ Phenylpropanoate + NAD  (cytosol)
   Genes: cdrk:B9W14_03570

16. 3-phenylpropanoate,NADH:oxygen oxidoreductase (2,3-hydroxylating) (rxn04597_c), EC 1.14.12.19
   NADH + O2 + H+ + Phenylpropanoate → cis-3-(3-carboxyethyl)-3,5-cyclohexadiene-1,2-diol + NAD  (cytosol)
   Genes: acw:A0J50_18470 or bfn:OI25_5507 or ahl:AHTJS_05485

17. trans-Cinnamate,NADH:oxygen oxidoreductase (2,3-hydroxylating) (rxn04598_c), EC 1.14.12.19
   NADH + O2 + H+ + (E)-Cinnamate → cis-3-(3-Carboxyethenyl)-3,5-cyclohexadiene-1,2-diol + NAD  (cytosol)
   Genes: acw:A0J50_18470 or bfn:OI25_5507 or ahl:AHTJS_05485

18. Caffeoyl-CoA O-methyltransferase (rxn33688_c), EC 2.1.1.104
   Caffeoyl-CoA + S-Adenosyl-L-methionine ⇌ Feruloyl-CoA + S-Adenosyl-homocysteine + H+  (cytosol)
   Genes: loki:Lokiarch_34910 or rca:Rcas_1933

19. 2-oxepin-2(3H)-ylideneacetyl-CoA hydrolyase (rxn16677_c), EC 3.3.2.12, 3.7.1.16
   2-Oxepin-2(3H)-ylideneacetyl-CoA + H2O ⇌ (5Z)-3,8-dioxooct-5-enoyl-CoA  (cytosol)
   Genes: agg:C1N71_13825

20. 3-Oxo-5,6-Dehydrosuberyl-Coa Semialdehyde:Nadp+ Oxidoreductase (rxn16661_c), EC 1.17.1.7, 1.2.1.91
   (5Z)-3,8-dioxooct-5-enoyl-CoA + H2O + NADP ⇌ (5Z)-7-carboxy-3-oxohept-5-enoyl-CoA + NADPH + 2 H+  (cytosol)
   Genes: agg:C1N71_13825

21. Phenylpyruvate Dioxygenase (rxn38314_c), EC 1.13.11.27
   O2 + Phenylpyruvate → 2-Hydroxyphenylacetate + CO2  (cytosol)
   Genes: ahl:AHTJS_12675

Genes: ads:FPL17_12685, ahl:AHTJS_06180, tmc:LMI_2021, palg:HFP57_05665, dex:HWD60_13890, ahl:AHTJS_11815, ahl:AHTJS_16230, ajn:BVL33_14410, ads:FPL17_12680, ads:FPL17_10950, ajn:BVL33_07125, ajn:BVL33_00865, ebw:BWG_0239, grs:C7S20_06035, ndk:I601_2864, aeb:C6I20_03080, tmz:Tmz1t_0200, koc:AB185_21660, sfu:Sfum_3091, nod:FOH10_06810, ahl:AHTJS_05770, tvu:AB849_007775, tom:BWR18_15485, mhd:Marky_1280, psuu:Psuf_001480, ads:FPL17_06420, vei:Veis_0353, lagg:B0E33_10030, cdrk:B9W14_03570, acw:A0J50_18470, bfn:OI25_5507, ahl:AHTJS_05485, loki:Lokiarch_34910, rca:Rcas_1933, dba:Dbac_1405, agg:C1N71_13825, ahl:AHTJS_12675